superpathway of 5-aminoimidazole ribonucleotide biosynthesis in an organism or community that the file does not name
Subsystem of BPE_RA7 (Devlin-Moyer/macaw), a genome-scale metabolic model of an organism or community that the file does not name. It holds 5 reactions and 5 genes.

1. phosphoribosylaminemdashglycine ligase;phosphoribosylglycinamidine synthetase;phosphoribosylglycinamide ligase, EC 6.3.4.13
   5-phospho-beta-D-ribosylamine + ATP + glycine => N1-(5-phospho-beta-D-ribosyl)glycinamide + ADP + H+ + phosphate  (system)
   Genes: BP2309

2. phosphoribosylglycinamide formyltransferase
   N1-(5-phospho-beta-D-ribosyl)glycinamide + ATP + formate => N2-formyl-N1-(5-phospho-beta-D-ribosyl)glycinamide + ADP + H+ + phosphate  (system)
   Genes: BP0702

3. phosphoribosylformylglycinamidine synthase;phosphoribosylformylglycinamide synthetase;phosphoribosylformylglycinamidine synthetase, EC 6.3.5.3
   N2-formyl-N1-(5-phospho-beta-D-ribosyl)glycinamide + ATP + L-glutamine + H2O => 2-(formamido)-N1-(5-phospho-beta-D-ribosyl)acetamidine + ADP + L-glutamate + H+ + phosphate  (system)
   Genes: BP2668

4. phosphoribosylformylglycinamide cyclo-ligase;phosphoribosylaminoimidazole synthetase;phosphoribosylformylglycinamidine cyclo-ligase, EC 6.3.3.1
   2-(formamido)-N1-(5-phospho-beta-D-ribosyl)acetamidine + ATP => 5-amino-1-(5-phospho-beta-D-ribosyl)imidazole + ADP + H+ + phosphate  (system)
   Genes: BP0242

5. phosphoribosylpyrophosphate amidotransferase;amidophosphoribosyltransferase, EC 2.4.2.14
   5-phospho-beta-D-ribosylamine + L-glutamate + diphosphate <=> L-glutamine + 5-phospho-alpha-D-ribose 1-diphosphate + H2O  (system)
   Genes: BP1415